A KEGG organism pathway
Organism: Xanthomonas sp. CFBP 8443 (Prokaryotes > Bacteria > other Gammaproteobacteria > Xanthomonas)
Projected from a reference pathway through KEGG orthologs, so not all of it need apply to this organism.
Only part of this genome's gene assignments is listed here.

Reactions
2-Oxo-2,3-dihydrofuran-5-acetate => 3-Oxoadipate. 2-Oxo-2,3-dihydrofuran-5-acetate + H2O <=> 3-Oxoadipate (R02991, EC 3.1.1.24). Catalysed by 3-oxoadipate enol-lactonase: pcaD (NUG20_20215).
1-Hydroxymethylnaphthalene => 1-Naphthaldehyde. 1-Hydroxymethylnaphthalene + NAD+ <=> 1-Naphthaldehyde + NADH + H+ (R06917, EC 1.1.1.1). Catalysed by S-(hydroxymethyl)glutathione dehydrogenase / alcohol dehydrogenase: NUG20_17555, NUG20_17945.
(2-Naphthyl)methanol => 2-Naphthaldehyde. (2-Naphthyl)methanol + NAD+ <=> 2-Naphthaldehyde + NADH + H+ (R06927, EC 1.1.1.1). Catalysed by S-(hydroxymethyl)glutathione dehydrogenase / alcohol dehydrogenase: NUG20_17555, NUG20_17945.

The pathway described above: Degradation of aromatic compounds - Xanthomonas sp. CFBP 8443
KEGG pathway xaf01220
Class: Pathway map

Microorganisms are known to be capable of degrading diverse chemical substances including man-made chemicals in the environment that are mostly aromatic compounds. This diagram illustrates combination patterns of reaction modules for biodegradation of aromatic compounds, consisting of three main types of ring dihydroxylation modules, followed by meta- or ortho-cleavage modules, together with an optional preprocessing module for converting methyl group to carboxyl group on the aromatic ring.
